GCA_900537995.1 (dienerlab/2026_strain_course): GDP-L-fucose biosynthesis I (from GDP-D-mannose)
Organism: an organism or community that the file does not name
4 reactions and 2 genes.

reaction | equation | compartment | EC | gene rule | PMID
GDP-mannose 4,6-hydro-lyase (GDP-4-dehydro-6-deoxy-D-mannose-forming) | GDP-mannose => H2O + GDP-4-dehydro-D-rhamnose | cytosol | 4.2.1.47 | LR027880_1_3190 | -
GDP-L-fucose:NADP+ 4-oxidoreductase (3,5-epimerizing) | NADP + GDP-L-fucose <=> H+ + NADPH + GDP-4-dehydro-D-rhamnose | cytosol | 1.1.1.271 | LR027880_1_3189 | -
rxn04865 | GDP-4-dehydro-D-rhamnose <=> GDP-4-keto-6-L-deoxygalactose | cytosol | 1.1.1.271 | LR027880_1_3189 | -
rxn04866 | H+ + NADPH + GDP-4-keto-6-L-deoxygalactose <=> NADP + GDP-L-fucose | cytosol | 1.1.1.271 | LR027880_1_3189 | -